One subsystem of SRR9206141.asm1 (Gibbons-Lab/2021_microbiome_course_data), a genome-scale metabolic model of an organism or community that the file does not name: 11 reactions and 7 genes.
The model file names no subsystems; reactions are grouped by the subsystem or pathway that their identifiers have in BiGG, VMH, KEGG or MetaCyc, so a group may be only a fragment of its pathway.

- (S)-3-Methyl-2-oxopentanoate + H+ + Lipoamide => S-(2-Methylbutanoyl)-dihydrolipoamide + CO2 in the cytosol. 3-Methyl-2-oxopentanoate:lipoamide oxidoreductase(decarboxylating and acceptor-2-methylpropanoylating) (EC 1.2.4.4), encoded by k141_64_28.
- S-(2-Methylbutanoyl)-dihydrolipoamide + CoA <=> 2-Methylbutanoyl-CoA + Dihydrolipoamide in the cytosol. S-2-methylbutanoyl-CoA enzyme N6-dihydrolipoyllysine, encoded by k141_64_27.
- Dihydrolipoamide + Isobutyryl-CoA <=> S-(2-Methylpropanoyl)-dihydrolipoamide + CoA + H+ in the cytosol. 2-methylpropanoyl-CoA enzyme N6-dihydrolipoyllysine, encoded by k141_64_27.
- Dihydroxyacetone phosphate + H2O => Dihydroxyacetone + Phosphate in the cytosol. Alkaline phosphatase, encoded by k141_56_12.
- 3-Methyl-2-oxobutanoate + Lipoamide => S-(2-Methylpropanoyl)-dihydrolipoamide + CO2 in the cytosol. BKDA2, encoded by k141_64_28.
- ATP + (R)-Glycerate => 3-Phospho-D-glycerate + ADP + H+ in the cytosol. Glycerate kinase, encoded by k141_54_118.
- Sn-Glycero-3-phosphocholine + H2O => Choline + Glycerol 3-phosphate + H+ in the extracellular space. Glycerophosphodiester phosphodiesterase (Glycerophosphocholine), encoded by k141_115_31 or k141_51_28.
- Glycerophosphoglycerol + H2O => Glycerol 3-phosphate + Glycerol + H+ in the extracellular space. Glycerophosphodiester phosphodiesterase (Glycerophosphoethanolamine), encoded by k141_115_31 or k141_51_28.
- Glycerophosphoserine + H2O => Glycerol 3-phosphate + H+ + L-Serine in the extracellular space. Glycerophosphodiester phosphodiesterase (Glycerophosphoserine), encoded by k141_115_31 or k141_51_28.
- Glycerophosphoglycerol [extracellular space] + H2O [cytosol] => Glycerol 3-phosphate [cytosol] + Glycerol [cytosol] + H+ [cytosol]. Glycerophosphodiester phosphodiesterase (Glycerophosphoglycerol), encoded by k141_115_31 or k141_51_28.
- H2O + NAD+ <=> AMP + NMN + 2 H+ in the cytosol. NAD diphosphatase, peroxisomal, encoded by k141_12_30.

Genes: k141_64_28, k141_56_12, k141_64_27, k141_54_118, k141_115_31, k141_51_28, k141_12_30

Subsystem: Lipid Metabolism